376_genome (pavan-kumar-s/community_modelling): methyl ketone biosynthesis (engineered)
Organism: an organism or community that the file does not name
5 reactions and 1 gene.

1. acyl-CoA oxidase (octadecanoyl-CoA), peroxisomal (rxn09475_c0), EC 1.3.3.6
   H+ + O2 + strcoa -> H2O2 + (2E)-Octadecenoyl-CoA  (cytosol)
   Genes: NODE_9_128667_129710

2. acyl-CoA oxidase (hexadecanoyl-CoA), peroxisomal (rxn09476_c0), EC 1.3.3.6
   O2 + Palmitoyl-CoA -> H2O2 + (2E)-Hexadecenoyl-CoA  (cytosol)
   Genes: NODE_9_128667_129710

3. acyl-CoA oxidase (rxn09477_c0), EC 1.3.3.6
   O2 + Myristoyl-CoA -> H2O2 + (2E)-Tetradecenoyl-CoA  (cytosol)
   Genes: NODE_9_128667_129710

4. acyl-CoA oxidase (dodecanoyl-CoA), peroxisomal (rxn09478_c0), EC 1.3.3.6
   O2 + Lauroyl-CoA -> H2O2 + (2E)-Dodecenoyl-CoA  (cytosol)
   Genes: NODE_9_128667_129710

5. acyl-CoA oxidase (decanoyl-CoA), peroxisomal (rxn09479_c0), EC 1.3.3.6
   O2 + Decanoyl-CoA -> H2O2 + (2E)-Decenoyl-CoA  (cytosol)
   Genes: NODE_9_128667_129710